One subsystem of rFASTCORMICS_Mouse_brain (BaloniLab/iMiceBrain), a genome-scale metabolic model of Mus musculus: 83 reactions and 41 genes.

1. Aldo-keto reductase family 1, member D1 (delta 4-3-ketosteroid-5-beta-reductase), EC 1.3.99.6
   Proton + Nicotinamide Adenine Dinucleotide Phosphate - Reduced + 7Alpha-Hydroxycholest-4-En-3-One => Nicotinamide Adenine Dinucleotide Phosphate + 7Alpha-Hydroxy-5Beta-Cholestan-3-One  (cytoplasm)
   Genes: Akr1d1

2. 3alpha,7alpha-Dihydroxy-5beta-cholestane:NADP+ oxidoreductase (B-specific); 3alpha,7alpha-Dihydroxy-5beta-cholestane:NADP+ oxidoreductase Bile acid biosynthesis EC:1.1.1.50
   Nicotinamide Adenine Dinucleotide Phosphate + 5Beta-Cholestane-3Alpha,7Alpha-Diol <=> Proton + Nicotinamide Adenine Dinucleotide Phosphate - Reduced + 7Alpha-Hydroxy-5Beta-Cholestan-3-One  (cytoplasm)
   Genes: Akr1c6

3. Aldo-keto reductase family 1, member D1 (delta 4-3-ketosteroid-5-beta-reductase), EC 1.3.99.6
   Proton + Nicotinamide Adenine Dinucleotide Phosphate - Reduced + 7Alpha,12Alpha-Dihydroxycholest-4-En-3-One => Nicotinamide Adenine Dinucleotide Phosphate + 7Alpha,12Alpha-Dihydroxy-5Beta-Cholestan-3-One  (cytoplasm)
   Genes: Akr1d1

4. 3alpha,7alpha,12alpha-Trihydroxy-5beta-cholestane:NADP+ oxidoreductase (B-specific); 3alpha,7alpha,12alpha-Trihydroxy-5beta-cholestane:NADP+ oxidoreductase Bile acid biosynthesis EC:1.1.1.50
   Nicotinamide Adenine Dinucleotide Phosphate + 5Beta-Cholestane-3Alpha,7Alpha,12Alpha-Triol <=> Proton + Nicotinamide Adenine Dinucleotide Phosphate - Reduced + 7Alpha,12Alpha-Dihydroxy-5Beta-Cholestan-3-One  (cytoplasm)
   Genes: Akr1c6

5. Cholesterol 25-hydroxylase
   Proton + Nicotinamide Adenine Dinucleotide Phosphate - Reduced + Oxygen + Cholesterol => Nicotinamide Adenine Dinucleotide Phosphate + Water + 25-Hydroxycholesterol  (endoplasmic_reticulum)
   Genes: Ch25h

6. Oxysterol 7alpha-hydroxylase, EC 1.14.13.100
   Proton + Nicotinamide Adenine Dinucleotide Phosphate - Reduced + Oxygen + 25-Hydroxycholesterol => Nicotinamide Adenine Dinucleotide Phosphate + Water + 7Alpha,25-Dihydroxycholesterol  (endoplasmic_reticulum)
   Genes: Cyp7b1

7. 5-beta-cholestane-3-alpha,7-alpha,12-alpha-triol 27-hydroxylase, EC 1.14.13.15
   Proton + Nicotinamide Adenine Dinucleotide Phosphate - Reduced + Oxygen + 5Beta-Cholestane-3Alpha,7Alpha,12Alpha-Triol => Water + Nicotinamide Adenine Dinucleotide Phosphate + 5Beta-Cholestane-3Alpha,7Alpha,12Alpha,26-Tetrol  (mitochondrion)
   Genes: Cyp27a1

8. 5-beta-cholestane-3-alpha,7-alpha,12-alpha-triol 27-hydroxylase
   Nicotinamide Adenine Dinucleotide Phosphate + 5Beta-Cholestane-3Alpha,7Alpha,12Alpha,26-Tetrol => Proton + Nicotinamide Adenine Dinucleotide Phosphate - Reduced + 3Alpha,7Alpha,12Alpha-Trihydroxy-5Beta-Cholestan-26-Al  (mitochondrion)
   Genes: Cyp27a1

9. 5-beta-cholestane-3-alpha,7-alpha,12-alpha-triol 27-hydroxylase, EC 1.14.13.15
   Nicotinamide Adenine Dinucleotide Phosphate - Reduced + Oxygen + 3Alpha,7Alpha,12Alpha-Trihydroxy-5Beta-Cholestan-26-Al => Water + Nicotinamide Adenine Dinucleotide Phosphate + 3Alpha,7Alpha,12Alpha-Trihydroxy-5Beta-Cholestanoate  (mitochondrion)
   Genes: Cyp27a1

10. RE2626M
   Water + Nicotinamide Adenine Dinucleotide Phosphate + 3Alpha,7Alpha,12Alpha-Trihydroxy-5Beta-Cholestan-27-Al <=> 2 Proton + Nicotinamide Adenine Dinucleotide Phosphate - Reduced + 3Alpha,7Alpha,12Alpha-Trihydroxy-5Beta-Cholestanoate  (mitochondrion)
   Genes: Cyp27a1

11. Aldehyde Dehydrogenase (NAD+)
   2 Proton + Nicotinamide Adenine Dinucleotide - Reduced + 3Alpha,7Alpha,12Alpha-Trihydroxy-5Beta-Cholestanoate => Water + Nicotinamide Adenine Dinucleotide + 3Alpha,7Alpha,12Alpha-Trihydroxy-5Beta-Cholestan-27-Al  (mitochondrion)
   Genes: Aldh2 or Aldh1b1 or Aldh7a1

12. RE2625M
   Nicotinamide Adenine Dinucleotide + 5Beta-Cholestane-3Alpha,7Alpha,12Alpha,26-Tetrol <=> Proton + Nicotinamide Adenine Dinucleotide - Reduced + 3Alpha,7Alpha,12Alpha-Trihydroxy-5Beta-Cholestan-27-Al  (mitochondrion)
   Genes: Cyp27a1

13. Cholestanetriol 26-Monooxygenase
   Water + 3Alpha,7Alpha,12Alpha-Trihydroxy-5Beta-Cholestan-27-Al <=> 5Beta-Cholestane-3Alpha,7Alpha,12Alpha,27,27-Pentaol  (mitochondrion)
   Genes: Cyp27a1

14. RE3251
   Proton + Nicotinamide Adenine Dinucleotide Phosphate - Reduced + Oxygen + 5Beta-Cholestane-3Alpha,7Alpha,12Alpha,26-Tetrol => Water + Nicotinamide Adenine Dinucleotide Phosphate + 5Beta-Cholestane-3Alpha,7Alpha,12Alpha,27,27-Pentaol  (mitochondrion)
   Genes: Cyp27a1

15. 5-beta-cytochrome P450, family 27, subfamily A, polypeptide 1, EC 1.14.13.15
   Proton + Nicotinamide Adenine Dinucleotide Phosphate - Reduced + Oxygen + 5Beta-Cholestane-3Alpha,7Alpha-Diol => Water + Nicotinamide Adenine Dinucleotide Phosphate + 5Beta-Cholestane-3Alpha,7Alpha,26-Triol  (mitochondrion)
   Genes: Cyp27a1

16. 5-beta-cytochrome P450, family 27, subfamily A, polypeptide 1
   Proton + Nicotinamide Adenine Dinucleotide Phosphate - Reduced + Oxygen + 5Beta-Cholestane-3Alpha,7Alpha,26-Triol => 2 Water + Nicotinamide Adenine Dinucleotide Phosphate + 3Alpha,7Alpha-Dihydroxy-5Beta-Cholestan-26-Al  (mitochondrion)
   Genes: Cyp27a1

17. Cytochrome P450 27, EC 1.14.13.15
   Nicotinamide Adenine Dinucleotide Phosphate - Reduced + Oxygen + 3Alpha,7Alpha-Dihydroxy-5Beta-Cholestan-26-Al => Water + Nicotinamide Adenine Dinucleotide Phosphate + 3Alpha,7Alpha-Dihydroxy-5Beta-Cholestanate  (mitochondrion)
   Genes: Cyp27a1

18. RE1807
   Water + Nicotinamide Adenine Dinucleotide Phosphate + 3Alpha,7Alpha-Dihydroxy-5Beta-Cholestan-26-Al <=> 2 Proton + Nicotinamide Adenine Dinucleotide Phosphate - Reduced + 3Alpha,7Alpha-Dihydroxy-5Beta-Cholestanate  (mitochondrion)
   Genes: Cyp27a1

19. RE1804M
   Nicotinamide Adenine Dinucleotide + 5Beta-Cholestane-3Alpha,7Alpha,26-Triol <=> Proton + Nicotinamide Adenine Dinucleotide - Reduced + 3Alpha,7Alpha-Dihydroxy-5Beta-Cholestan-26-Al  (mitochondrion)
   Genes: Cyp27a1

20. Cholestanetriol 26-Monooxygenase
   Nicotinamide Adenine Dinucleotide Phosphate + 5Beta-Cholestane-3Alpha,7Alpha,26-Triol => Proton + Nicotinamide Adenine Dinucleotide Phosphate - Reduced + 3Alpha,7Alpha-Dihydroxy-5Beta-Cholestan-26-Al  (mitochondrion)
   Genes: Cyp27a1

21. Cytochrome P450 27, EC 1.14.13.15
   Proton + Nicotinamide Adenine Dinucleotide Phosphate - Reduced + Oxygen + Cholesterol => Water + Nicotinamide Adenine Dinucleotide Phosphate + 27-Hydroxycholesterol  (mitochondrion)
   Genes: Cyp27a1

22. RE2814
   Nicotinamide Adenine Dinucleotide + 27-Hydroxycholesterol <=> Proton + Nicotinamide Adenine Dinucleotide - Reduced + 7Alpha-Hydroxycholest-4-En-3-One  (mitochondrion)

23. 3Alpha-Hydroxysteroid 3-Dehydrogenase (Si-Specific)
   2 Nicotinamide Adenine Dinucleotide Phosphate + 5Beta-Cholestane-3Alpha,7Alpha-Diol <=> 2 Proton + 2 Nicotinamide Adenine Dinucleotide Phosphate - Reduced + 7Alpha-Hydroxycholest-4-En-3-One  (mitochondrion)

24. Cytochrome P450, family 46, subfamily A, polypeptide 1, EC 1.14.13.98
   Proton + Nicotinamide Adenine Dinucleotide Phosphate - Reduced + Oxygen + Cholesterol => Nicotinamide Adenine Dinucleotide Phosphate + Water + (24S)-24-Hydroxycholesterol  (endoplasmic_reticulum)
   Genes: Cyp46a1

25. Oxysterol 7alpha-hydroxylase, EC 1.14.13.17
   Proton + Nicotinamide Adenine Dinucleotide Phosphate - Reduced + Oxygen + 27-Hydroxycholesterol => Nicotinamide Adenine Dinucleotide Phosphate + Water + 7Alpha,27-Dihydroxycholesterol  (endoplasmic_reticulum)
   Genes: Cyp7b1

26. Very-long-chain-fatty-acid-CoA ligase, EC 6.2.1.7
   Coenzyme A + Adenosine Triphosphate + 3Alpha,7Alpha-Dihydroxy-5Beta-Cholestanate => 3Alpha,7Alpha-Dihydroxy-5Beta-Cholestanoyl Coenzyme A + Adenosine Monophosphate + Diphosphate  (peroxisome)
   Genes: Slc27a2 or Slc27a5

27. Alpha-methylacyl-CoA racemase (reductase)
   0.5 Oxygen + 3Alpha,7Alpha-Dihydroxy-5Beta-Cholestanoyl Coenzyme A => 3Alpha,7Alpha-Dihydroxy-5Beta-Cholest-24-Enoyl Coenzyme A + Water  (peroxisome)
   Genes: Amacr

28. Peroxisomal Thiolase 2
   8 Coenzyme A + 7 3Alpha,7Alpha-Dihydroxy-5Beta-Cholest-24-Enoyl Coenzyme A + 2 Water + 3 Carbon Dioxide => 7 Chenodeoxyglycocholoyl Coenzyme A + 8 Propanoyl Coenzyme A  (peroxisome)
   Genes: Scp2

29. Bile acid Coenzyme A: amino acid N-acyltransferase, EC 2.3.1.65
   Glycine + Chenodeoxyglycocholoyl Coenzyme A => Coenzyme A + Glycochenodeoxycholate  (peroxisome)
   Genes: Baat

30. Propanoyl Coenzyme A:Acetyl Coenzyme A C-Acyltransferase Bile Acid Biosynthesis
   4 Proton + Chenodeoxycholoyl Coenzyme A + Propanoyl Coenzyme A => Coenzyme A + Water + 3Alpha,7Alpha-Dihydroxy-5Beta-Cholestanoyl Coenzyme A  (peroxisome)
   Genes: (Acaa2 and Hadhb) or (Hadhb and Acaa1b)

31. Peroxisomal thiolase 2
   Coenzyme A + Oxygen + 3Alpha,7Alpha-Dihydroxy-5Beta-Cholestanoyl Coenzyme A => Water + Chenodeoxycholoyl Coenzyme A + Propanoyl Coenzyme A  (peroxisome)
   Genes: Scp2

32. 3Alpha, 7Alpha, 12Alpha-Trihydroxy-5Beta-Cholest-24-Enoyl Coenzyme A Hydratase
   3Alpha,7Alpha-Dihydroxy-5Beta-Cholest-24-Enoyl Coenzyme A + Water => 3Alpha,7Alpha,24-Trihydroxy-5Beta-Cholestanoyl Coenzyme A  (peroxisome)
   Genes: Hsd17b4

33. Hydroxysteroid (17-Beta) Dehydrogenase 4
   2 Proton + Oxygen + 3Alpha,7Alpha,24-Trihydroxy-5Beta-Cholestanoyl Coenzyme A + 2 Nicotinamide Adenine Dinucleotide Phosphate - Reduced => 3Alpha,7Alpha-Dihydroxy-5Beta-Cholest-24-Enoyl Coenzyme A + 3 Water + 2 Nicotinamide Adenine Dinucleotide Phosphate  (peroxisome)
   Genes: Hsd17b4

34. Very-long-chain-fatty-acid-CoA ligase, EC 6.2.1.7
   Adenosine Triphosphate + Coenzyme A + 3Alpha,7Alpha-Dihydroxy-5Beta-Cholestanate => Adenosine Monophosphate + Diphosphate + 3Alpha,7Alpha-Dihydroxy-5Beta-Cholestanoyl Coenzyme A  (endoplasmic_reticulum)
   Genes: Slc27a2 or Slc27a5

35. Very-long-chain-fatty-acid-CoA ligase, EC 6.2.1.7
   Coenzyme A + Adenosine Triphosphate + 3Alpha,7Alpha,12Alpha-Trihydroxy-5Beta-Cholestanoate => (25R)-3Alpha,7Alpha,12Alpha-Trihydroxy-5Beta-Cholestan-26-Oyl Coenzyme A + Adenosine Monophosphate + Diphosphate  (peroxisome)
   Genes: Slc27a2

36. Alpha-methylacyl-CoA racemase
   (25R)-3Alpha,7Alpha,12Alpha-Trihydroxy-5Beta-Cholestan-26-Oyl Coenzyme A => (25S)-3Alpha,7Alpha,12Alpha-Trihydroxy-5Beta-Cholestan-26-Oyl Coenzyme A  (peroxisome)
   Genes: Amacr

37. Acyl-Coenzyme A oxidase 2, branched chain
   Oxygen + Flavin Adenine Dinucleotide Reduced + (25S)-3Alpha,7Alpha,12Alpha-Trihydroxy-5Beta-Cholestan-26-Oyl Coenzyme A => Flavin Adenine Dinucleotide Oxidized + 3Alpha,7Alpha,12Alpha-Trihydroxy-5Beta-Cholest-24-Enoyl Coenzyme A + 2 Water  (peroxisome)
   Genes: Acox2

38. Hydroxysteroid (17-beta) dehydrogenase 4
   Proton + Oxygen + 3Alpha,7Alpha,12Alpha-Trihydroxy-5Beta-Cholest-24-Enoyl Coenzyme A + Nicotinamide Adenine Dinucleotide Phosphate - Reduced => Water + Nicotinamide Adenine Dinucleotide Phosphate + 3A,7A,12A-Trihydroxy-5B-24-Oxocholestanoyl Coenzyme A  (peroxisome)
   Genes: Hsd17b4

39. Peroxisomal thiolase 2, EC 2.3.1.176
   Coenzyme A + 3A,7A,12A-Trihydroxy-5B-24-Oxocholestanoyl Coenzyme A => Choloyl Coenzyme A + Propanoyl Coenzyme A  (peroxisome)
   Genes: Scp2

40. Bile acid Coenzyme A: amino acid N-acyltransferase, EC 2.3.1.65
   Choloyl Coenzyme A + Taurine => Coenzyme A + Taurocholic acid  (peroxisome)
   Genes: Baat

41. Palmitoyl Coenzyme A Hydrolase
   Water + Choloyl Coenzyme A <=> Proton + Coenzyme A + Cholate  (peroxisome)
   Genes: Acot8 or Acot4 or Baat

42. (24R,25R)-3alpha,7alpha,12alpha,24-tetrahydroxy-5beta-cholestanoyl- CoA hydro-lyase Bile acid biosynthesis EC:4.2.1.107
   3Alpha,7Alpha,12Alpha-Trihydroxy-5Beta-Cholest-24-Enoyl Coenzyme A + Water => (24R,25R)-3Alpha,7Alpha,12Alpha,24-Tetrahydroxy-5Beta-Cholestan-26-Oyl Coenzyme A  (peroxisome)
   Genes: Hsd17b4

43. Hydroxysteroid (17-beta) dehydrogenase 4 Bile acid biosynthesis EC:1.1.1.35
   Nicotinamide Adenine Dinucleotide + (24R,25R)-3Alpha,7Alpha,12Alpha,24-Tetrahydroxy-5Beta-Cholestan-26-Oyl Coenzyme A => Proton + Nicotinamide Adenine Dinucleotide - Reduced + 3A,7A,12A-Trihydroxy-5B-24-Oxocholestanoyl Coenzyme A  (peroxisome)
   Genes: Hsd17b4

44. Acyl-Coenzyme A dehydrogenase family, member 9 Bile acid biosynthesis EC:1.3.3.6
   Oxygen + (25R)-3Alpha,7Alpha,12Alpha-Trihydroxy-5Beta-Cholestan-26-Oyl Coenzyme A => Hydrogen Peroxide + 3Alpha,7Alpha,12Alpha-Trihydroxy-5Beta-Cholest-24-Enoyl Coenzyme A  (peroxisome)
   Genes: Acad9

45. Very-long-chain-fatty-acid-CoA ligase, EC 6.2.1.7
   Adenosine Triphosphate + Coenzyme A + 3Alpha,7Alpha,12Alpha-Trihydroxy-5Beta-Cholestanoate => Adenosine Monophosphate + Diphosphate + (25R)-3Alpha,7Alpha,12Alpha-Trihydroxy-5Beta-Cholestan-26-Oyl Coenzyme A  (endoplasmic_reticulum)
   Genes: Slc27a2

46. GMP synthase, EC 6.3.5.2
   Ammonium + Adenosine Triphosphate + Xanthylic Acid => 2 Proton + Adenosine Monophosphate + Diphosphate + Guanosine-5'-Monophosphate  (cytoplasm)
   Genes: Gmps

47. Choloyl-CoA:glycine N-choloyltransferase Bile acid biosynthesis / Taurine and hypotaurine metabolism EC:2.3.1.65
   Taurine + Choloyl Coenzyme A <=> Coenzyme A + Taurocholic acid  (cytoplasm)
   Genes: Baat

48. Chenodeoxycholate:CoA ligase (AMP-forming) Bile acid biosynthesis EC:6.2.1.7, EC 6.2.1.3
   Adenosine Triphosphate + Coenzyme A + Chenodeoxycholate => Adenosine Monophosphate + Diphosphate + Chenodeoxycholoyl Coenzyme A  (endoplasmic_reticulum)
   Genes: Slc27a5 or Slc27a2

49. 5Beta-Cholestane-3Alpha, 7Alpha, 12Alpha-Triol, NADPH:Oxygen Oxidoreductase (26-Hydroxylating) Bile Acid Biosynthesis
   Oxygen + Proton + Nicotinamide Adenine Dinucleotide Phosphate - Reduced + 5Beta-Cholestane-3Alpha,7Alpha,12Alpha-Triol => Water + Nicotinamide Adenine Dinucleotide Phosphate + 5Beta-Cholestane-3Alpha,7Alpha,12Alpha,26-Tetrol  (cytoplasm)
   Genes: Cyp27a1

50. RE2625
   Nicotinamide Adenine Dinucleotide + 5Beta-Cholestane-3Alpha,7Alpha,12Alpha,26-Tetrol <=> Proton + Nicotinamide Adenine Dinucleotide - Reduced + 3Alpha,7Alpha,12Alpha-Trihydroxy-5Beta-Cholestan-27-Al  (cytoplasm)

51. Aldehyde Dehydrogenase (NAD+)
   2 Proton + Nicotinamide Adenine Dinucleotide - Reduced + 3Alpha,7Alpha,12Alpha-Trihydroxy-5Beta-Cholestanoate <=> Water + Nicotinamide Adenine Dinucleotide + 3Alpha,7Alpha,12Alpha-Trihydroxy-5Beta-Cholestan-27-Al  (cytoplasm)
   Genes: Aldh9a1 or Aldh3a1

52. Glycine N-choloyltransferase EC:2.3.1.65
   Glycine + Chenodeoxycholoyl Coenzyme A <=> Coenzyme A + Glycochenodeoxycholate  (cytoplasm)
   Genes: Baat

53. Palmitoyl Coenzyme A Hydrolase
   Water + Choloyl Coenzyme A => Proton + Coenzyme A + Cholate  (cytoplasm)
   Genes: Acot6 or Acot3 or Baat or Acot8

54. Palmitoyl Coenzyme A Hydrolase
   Water + Propanoyl Coenzyme A <=> Proton + Coenzyme A + Propionate  (cytoplasm)
   Genes: Acot6 or Acot3 or Baat

55. Cholate Coenzyme A Ligase
   Adenosine Triphosphate + Coenzyme A + 3Alpha,7Alpha,12Alpha-Trihydroxy-5Beta-Cholestanoate => Adenosine Monophosphate + Diphosphate + (25R)-3Alpha,7Alpha,12Alpha-Trihydroxy-5Beta-Cholestan-26-Oyl Coenzyme A  (cytoplasm)
   Genes: Slc27a5 or Slc27a2

56. Propanoyl Coenzyme A C-Acyltransferase
   Coenzyme A + 3A,7A,12A-Trihydroxy-5B-24-Oxocholestanoyl Coenzyme A => Propanoyl Coenzyme A + Choloyl Coenzyme A  (mitochondrion)
   Genes: Acaa1b or Scp2 or Myo5b

57. Palmitoyl Coenzyme A Hydrolase
   Water + Choloyl Coenzyme A <=> Proton + Coenzyme A + Cholate  (mitochondrion)
   Genes: Acot2 or Acot7

58. Palmitoyl Coenzyme A Hydrolase
   Water + Propanoyl Coenzyme A => Proton + Coenzyme A + Propionate  (mitochondrion)
   Genes: Acot2 or Acot7

59. Cholestanetriol 26-Monooxygenase
   Oxygen + Proton + Nicotinamide Adenine Dinucleotide Phosphate - Reduced + 5Beta-Cholestane-3Alpha,7Alpha-Diol => Water + Nicotinamide Adenine Dinucleotide Phosphate + 5Beta-Cholestane-3Alpha,7Alpha,26-Triol  (cytoplasm)
   Genes: Cyp27a1

60. Alcohol dehydrogenase Bile acid biosynthesis EC:1.1.1.1
   Nicotinamide Adenine Dinucleotide + 5Beta-Cholestane-3Alpha,7Alpha,26-Triol <=> Proton + Nicotinamide Adenine Dinucleotide - Reduced + 3Alpha,7Alpha-Dihydroxy-5Beta-Cholestan-26-Al  (cytoplasm)
   Genes: Adh1 or Adh6b or Adh7 or Adh5 or Adh4

61. 3Alpha, 7Alpha-Dihydroxy-5Beta-Cholestan-26-Al:NAD+ Oxidoreductase Bile Acid Biosynthesis
   Water + Nicotinamide Adenine Dinucleotide + 3Alpha,7Alpha-Dihydroxy-5Beta-Cholestan-26-Al <=> 2 Proton + Nicotinamide Adenine Dinucleotide - Reduced + 3Alpha,7Alpha-Dihydroxy-5Beta-Cholestanate  (cytoplasm)
   Genes: Aldh3a2 or Aldh2 or Aldh1b1 or Aldh9a1 or Aldh7a1

62. Cholesterol 24-Hydroxylase
   Oxygen + Proton + Nicotinamide Adenine Dinucleotide Phosphate - Reduced + Cholesterol => Water + Nicotinamide Adenine Dinucleotide Phosphate + (24S)-24-Hydroxycholesterol  (cytoplasm)
   Genes: Cyp46a1

63. 24-Hydroxycholesterol 7Alpha-Hydroxylase
   Oxygen + Proton + Nicotinamide Adenine Dinucleotide Phosphate - Reduced + (24S)-24-Hydroxycholesterol => Water + Nicotinamide Adenine Dinucleotide Phosphate + (24S)-7Alpha,24-Dihydroxycholesterol  (cytoplasm)
   Genes: Cyp39a1

64. Cholest-5-Ene-3Beta, 7Alpha-Diol 3Beta-Dehydrogenase
   Nicotinamide Adenine Dinucleotide + (24S)-7Alpha,24-Dihydroxycholesterol => Proton + Nicotinamide Adenine Dinucleotide - Reduced + 7Alpha,24-Dihydroxycholest-4-En-3-One  (cytoplasm)
   Genes: Hsd3b7

65. 7Alpha-Hydroxycholest-4-En-3-One 12Alpha-Hydroxylase
   Oxygen + Proton + Nicotinamide Adenine Dinucleotide Phosphate - Reduced + 7Alpha,24-Dihydroxycholest-4-En-3-One => Water + Nicotinamide Adenine Dinucleotide Phosphate + 4-Cholesten-7',12',24-Triol-3-One  (cytoplasm)
   Genes: Cyp8b1

66. Delta4-3-Oxosteroid 5Beta-Reductase
   Proton + Nicotinamide Adenine Dinucleotide Phosphate - Reduced + 4-Cholesten-7',12',24-Triol-3-One => Nicotinamide Adenine Dinucleotide Phosphate + 7Alpha,24-Dihydroxy-5Beta-Cholestan-3-One  (cytoplasm)
   Genes: Akr1d1

67. 3Alpha-Hydroxysteroid 3-Dehydrogenase (Si-Specific)
   Proton + Nicotinamide Adenine Dinucleotide Phosphate - Reduced + 7Alpha,24-Dihydroxy-5Beta-Cholestan-3-One => Nicotinamide Adenine Dinucleotide Phosphate + 5Beta-Cholestan-3Alpha,7Alpha,12Alpha,24(S)-Tetrol  (cytoplasm)
   Genes: Akr1c6

68. Delta4-3-Oxosteroid 5Beta-Reductase
   Proton + Nicotinamide Adenine Dinucleotide Phosphate - Reduced + 7Alpha,24-Dihydroxycholest-4-En-3-One => Nicotinamide Adenine Dinucleotide Phosphate + 7Alpha,24Alpha-Dihydroxy-5Beta-Cholestan-3-One  (cytoplasm)
   Genes: Akr1d1

69. 3Alpha-Hydroxysteroid 3-Dehydrogenase (Si-Specific)
   Proton + Nicotinamide Adenine Dinucleotide Phosphate - Reduced + 7Alpha,24Alpha-Dihydroxy-5Beta-Cholestan-3-One => Nicotinamide Adenine Dinucleotide Phosphate + 5Beta-Cholestane-3Alpha,7Alpha,24-Triol  (cytoplasm)
   Genes: Akr1c6

70. Cholestanetriol 26-Monooxygenase
   Proton + Nicotinamide Adenine Dinucleotide Phosphate - Reduced + Oxygen + 5Beta-Cholestan-3Alpha,7Alpha,12Alpha,24(S)-Tetrol => Water + Nicotinamide Adenine Dinucleotide Phosphate + 5Beta-Cholestan-3Alpha,7Alpha,12Alpha,24(S),27-Pentol  (mitochondrion)
   Genes: Cyp27a1

71. Cholestanetriol 26-Monooxygenase
   Nicotinamide Adenine Dinucleotide Phosphate + 5Beta-Cholestan-3Alpha,7Alpha,12Alpha,24(S),27-Pentol => Proton + Nicotinamide Adenine Dinucleotide Phosphate - Reduced + 3Alpha,7Alpha,12Alpha,24-Tetrahydroxy-5Beta-Cholestan-26-Al  (mitochondrion)
   Genes: Cyp27a1

72. Cholestanetriol 26-Monooxygenase
   3 Proton + Nicotinamide Adenine Dinucleotide Phosphate - Reduced + Oxygen + 3Alpha,7Alpha,12Alpha,24-Tetrahydroxy-5Beta-Cholestan-26-Al => Water + Nicotinamide Adenine Dinucleotide Phosphate + TetraHCA  (mitochondrion)
   Genes: Cyp27a1

73. Cholestanetriol 26-Monooxygenase
   Proton + Nicotinamide Adenine Dinucleotide Phosphate - Reduced + Oxygen + 5Beta-Cholestane-3Alpha,7Alpha,24-Triol => Water + Nicotinamide Adenine Dinucleotide Phosphate + 5Beta-Cholestane-3Alpha,7Alpha,24,26-Tetrol  (mitochondrion)
   Genes: Cyp27a1

74. Cholestanetriol 26-Monooxygenase
   Proton + Nicotinamide Adenine Dinucleotide Phosphate - Reduced + Oxygen + 5Beta-Cholestane-3Alpha,7Alpha,24,26-Tetrol => 2 Water + Nicotinamide Adenine Dinucleotide Phosphate + 3Alpha,7Alpha,24-Trihydroxy-5Beta-Cholestan-26-Al  (mitochondrion)
   Genes: Cyp27a1

75. Cholestanetriol 26-Monooxygenase
   Nicotinamide Adenine Dinucleotide Phosphate - Reduced + Oxygen + 3Alpha,7Alpha,24-Trihydroxy-5Beta-Cholestan-26-Al => Water + Nicotinamide Adenine Dinucleotide Phosphate + 3,7,24THCA  (mitochondrion)
   Genes: Cyp27a1

76. Cholate Coenzyme A Ligase
   Adenosine Triphosphate + Coenzyme A + TetraHCA => Water + Adenosine Monophosphate + Diphosphate + 25(R)Tetrahca Coenzyme A  (cytoplasm)
   Genes: Slc27a5 or Slc27a2

77. Cholate Coenzyme A Ligase
   Adenosine Triphosphate + Proton + Coenzyme A + Hydroxide Ion + 3,7,24THCA => Water + Adenosine Monophosphate + Diphosphate + 3,7,24Thca Coenzyme A  (cytoplasm)
   Genes: Slc27a5 or Slc27a2

78. Alpha-Methylacyl Coenzyme A Racemase
   25(R)Tetrahca Coenzyme A => (24R,25R)-3Alpha,7Alpha,12Alpha,24-Tetrahydroxy-5Beta-Cholestan-26-Oyl Coenzyme A  (peroxisome)
   Genes: Amacr

79. Alpha-Methylacyl Coenzyme A Racemase
   3,7,24Thca Coenzyme A => 3Alpha,7Alpha,24-Trihydroxy-5Beta-Cholestanoyl Coenzyme A  (peroxisome)
   Genes: Amacr

80. Cholestanetriol 26-Monooxygenase
   Proton + Nicotinamide Adenine Dinucleotide Phosphate - Reduced + Oxygen + Cholesterol => Water + Nicotinamide Adenine Dinucleotide Phosphate + 27-Hydroxycholesterol  (mitochondrion)
   Genes: Cyp27a1

81. 25/26-Hydroxycholesterol 7Alpha-Hydroxylase
   Oxygen + Proton + Nicotinamide Adenine Dinucleotide Phosphate - Reduced + 27-Hydroxycholesterol => Water + Nicotinamide Adenine Dinucleotide Phosphate + 7Alpha,27-Dihydroxycholesterol  (cytoplasm)
   Genes: Cyp7b1

82. Alpha-Methylacyl Coenzyme A Racemase
   (25R)-3Alpha,7Alpha,12Alpha-Trihydroxy-5Beta-Cholestan-26-Oyl Coenzyme A => (25S)-3Alpha,7Alpha,12Alpha-Trihydroxy-5Beta-Cholestan-26-Oyl Coenzyme A  (mitochondrion)
   Genes: Amacr

83. Acyl Coenzyme A Oxidase
   Oxygen + (25S)-3Alpha,7Alpha,12Alpha-Trihydroxy-5Beta-Cholestan-26-Oyl Coenzyme A => Hydrogen Peroxide + 3Alpha,7Alpha,12Alpha-Trihydroxy-5Beta-Cholest-24-Enoyl Coenzyme A  (mitochondrion)
   Genes: Acox3 or Acox1

Genes: Acox2, Akr1d1, Amacr, Baat, Ch25h, Hsd17b4, Cyp27a1, Cyp46a1, Cyp7b1, Scp2, Slc27a2, Slc27a5, Gmps, Aldh3a2, Aldh2, Aldh1b1, Aldh9a1, Aldh7a1, Acaa2, Hadhb, Acaa1b, Acad9, Adh1, Adh6b, Adh7, Adh5, Adh4, Akr1c6, Acot6, Acot3, Acot8, Acot2, Acot7, Acot4, Aldh3a1, Acox3, Acox1, Myo5b, Cyp39a1, Hsd3b7, Cyp8b1

Subsystem: Bile acid synthesis